1290427.3 (emmamglass/PATHGENN): Porphyrin and chlorophyll metabolism
Organism: Rickettsia prowazekii str. NMRC Madrid E
16 reactions and 14 genes.
The model file names no subsystems; reactions are grouped by the subsystem or pathway that their identifiers have in BiGG, VMH, KEGG or MetaCyc, so a group may be only a fragment of its pathway.
Identifiers like mbry:B1812_16085 are KEGG genes, often of other species, which seem to stand in for this genome's matching genes.

- Precorrin 5 + H2O + S-Adenosyl-L-methionine ⇌ S-Adenosyl-homocysteine + Acetate + Precorrin 6A + 2 H+ in the cytosol. Precorrin 5 <=> Precorrin 6X (EC 2.1.1.152), encoded by mbry:B1812_16085.
- 2 S-Adenosyl-L-methionine + UroporphyrinogenIII ⇌ Precorrin 2 + 2 S-Adenosyl-homocysteine + H+ in the cytosol. Uroporphyrinogen Methyltransferase (EC 2.1.1.107), encoded by cbj:H04402_00992.
- Protoporphyrin + Fe2+ ⇌ Heme + 2 H+ in the cytosol. FCLT (EC 4.99.1.1), encoded by rpl:H375_6310.
- H2O + Heme + Farnesyldiphosphate ⇌ hemeO + PPi + H+ in the cytosol. Heme O Biosynthesis (EC 2.5.1.-), encoded by rpn:H374_7290.
- Co2+ + Sirohydrochlorin ⇌ Cobalt-precorrin 2 + 2 H+ in the cytosol. Anaerobic Cobalt Chelatase (EC 4.99.1.3), encoded by kal:KALB_1452.
- Dimethylbenzimidazole + Nicotinate ribonucleotide ⇌ Niacin + alpha-Ribazole 5'-phosphate + H+ in the cytosol. CobT (EC 2.4.2.21), encoded by bpl:BURPS1106A_1037.
- H2O + alpha-Ribazole 5'-phosphate → alpha-Ribazole + Phosphate in the cytosol. alpha-ribazole 5-phosphate phosphatase (EC 3.1.3.73), encoded by kre:GWK63_00375.
- O2 + 4 H+ + 4 Fe2+ ⇌ 4 fe3 + 2 H2O in the cytosol. Ferroxidase, Iron Ii:Oxygen Oxidoreductase (EC 1.16.3.1), encoded by magq:MGMAQ_2172.
- UroporphyrinogenI + 4 H+ → CoproporphyrinogenI + 4 CO2 in the cytosol. RXN-10642 (EC 4.1.1.37), encoded by rpr:RP885.
- L-Glutamate1-semialdehyde ⇌ 5-Aminolevulinate in the cytosol. (S)-4-Amino-5-oxopentanoate 4,5-aminomutase (EC 5.4.3.8), encoded by ncn:BZZ01_15460.
- 2 5-Aminolevulinate → Porphobilinogen + 2 H2O + H+ in the cytosol. 5-Aminolevulinate hydro-lyase(adding 5-aminolevulinate and (EC 4.2.1.24), encoded by rpr:RP539.
- H2O + 4 Porphobilinogen → 4 NH3 + Hydroxymethylbilane in the cytosol. (4-[2-carboxyethyl]-3-[carboxymethyl]pyrrol-2-yl)methyltransferase (hydrolysing) (EC 2.5.1.61, 4.3.1.8), encoded by rpn:H374_6020.
- Hydroxymethylbilane ⇌ UroporphyrinogenIII + H2O in the cytosol. Hydroxymethylbilane hydro-lyase(cyclizing) (EC 4.2.1.75), encoded by cbj:H04402_00992.
- 4 H+ + UroporphyrinogenIII → 4 CO2 + CoproporphyrinogenIII in the cytosol. Uroporphyrinogen Iii Decarboxylase (EC 4.1.1.37), encoded by rpr:RP885.
- CoproporphyrinogenIII + 2 S-Adenosyl-L-methionine ⇌ ProtoporphyrinogenIX + 2 5'-Deoxyadenosine + 2 CO2 + 2 L-Methionine in the cytosol. Coproporphyrinogen-Iii:S-Adenosyl-L-Methionine Oxidoreductase(Decarboxylating) (EC 1.3.98.3, 1.3.99.22), encoded by aoe:Clos_1230.
- O2 + 2 H+ + CoproporphyrinogenIII → 2 H2O + 2 CO2 + ProtoporphyrinogenIX in the cytosol. Coproporphyrinogen Iii Oxidase (EC 1.3.3.3), encoded by rpr:RP882.